A KEGG organism pathway
Organism: Oryza brachyantha (malo sina) (Eukaryotes > Plants > Monocots > Grass family)
The steps and any description are KEGG's general ones. This genome's genes are matched to them by orthology.

Reaction sequence 1
1) Pyruvate => (S)-2-Acetolactate. (S)-2-Acetolactate + CO2 <=> 2 Pyruvate (R00226, EC 2.2.1.6). Catalysed by acetolactate synthase I/II/III large subunit: 102711797, 102721053; acetolactate synthase I/III small subunit: 102710449, 102716560.
2) (S)-2-Acetolactate <=> 3-Hydroxy-3-methyl-2-oxobutanoic acid (R05071, EC 1.1.1.86). Catalysed by ketol-acid reductoisomerase: 102708620, 102709503.
3) 3-Hydroxy-3-methyl-2-oxobutanoic acid => (R)-2,3-Dihydroxy-3-methylbutanoate. (R)-2,3-Dihydroxy-3-methylbutanoate + NADP+ <=> 3-Hydroxy-3-methyl-2-oxobutanoic acid + NADPH + H+ (R04440, EC 1.1.1.86). Catalysed by ketol-acid reductoisomerase: 102708620, 102709503.
  Alternative to steps 2-3: (S)-2-Acetolactate => (R)-2,3-Dihydroxy-3-methylbutanoate. (R)-2,3-Dihydroxy-3-methylbutanoate + NADP+ <=> (S)-2-Acetolactate + NADPH + H+ (R04439, EC 1.1.1.86). Catalysed by ketol-acid reductoisomerase: 102708620, 102709503.
4) (R)-2,3-Dihydroxy-3-methylbutanoate => 3-Methyl-2-oxobutanoic acid. (R)-2,3-Dihydroxy-3-methylbutanoate <=> 3-Methyl-2-oxobutanoic acid + H2O (R04441, EC 4.2.1.9). Catalysed by dihydroxy-acid dehydratase: 102723074.
5) 3-Methyl-2-oxobutanoic acid <=> L-Valine. L-Valine + 2-Oxoglutarate <=> 3-Methyl-2-oxobutanoic acid + L-Glutamate (R01214, EC 2.6.1.42). Catalysed by branched-chain amino acid aminotransferase: 102706925, 102707583, 102711686, 102712203.
6) New starting compound: 2-Oxobutanoate => (S)-2-Aceto-2-hydroxybutanoate. Pyruvate + 2-Oxobutanoate <=> (S)-2-Aceto-2-hydroxybutanoate + CO2 (R08648, EC 2.2.1.6). Catalysed by acetolactate synthase I/II/III large subunit: 102711797, 102721053; acetolactate synthase I/III small subunit: 102710449, 102716560.
7) (S)-2-Aceto-2-hydroxybutanoate <=> (R)-3-Hydroxy-3-methyl-2-oxopentanoate (R05069, EC 1.1.1.86). Catalysed by ketol-acid reductoisomerase: 102708620, 102709503.
8) (R)-3-Hydroxy-3-methyl-2-oxopentanoate => (R)-2,3-Dihydroxy-3-methylpentanoate. (R)-2,3-Dihydroxy-3-methylpentanoate + NADP+ <=> (R)-3-Hydroxy-3-methyl-2-oxopentanoate + NADPH + H+ (R05068, EC 1.1.1.86). Catalysed by ketol-acid reductoisomerase: 102708620, 102709503.
9) (R)-2,3-Dihydroxy-3-methylpentanoate => (S)-3-Methyl-2-oxopentanoic acid. (R)-2,3-Dihydroxy-3-methylpentanoate <=> (S)-3-Methyl-2-oxopentanoic acid + H2O (R05070, EC 4.2.1.9). Catalysed by dihydroxy-acid dehydratase: 102723074.
10) (S)-3-Methyl-2-oxopentanoic acid <=> L-Isoleucine. L-Isoleucine + 2-Oxoglutarate <=> (S)-3-Methyl-2-oxopentanoic acid + L-Glutamate (R02199, EC 2.6.1.42). Catalysed by branched-chain amino acid aminotransferase: 102706925, 102707583, 102711686, 102712203.

Reaction sequence 2
1) L-Aspartate => 4-Phospho-L-aspartate. ATP + L-Aspartate <=> ADP + 4-Phospho-L-aspartate (R00480, EC 2.7.2.4). Catalysed by aspartate kinase: 102707481, 102716143, 102717401; bifunctional aspartokinase / homoserine dehydrogenase 1: 102699339, 102715505.
2) 4-Phospho-L-aspartate => L-Aspartate 4-semialdehyde. L-Aspartate 4-semialdehyde + Orthophosphate + NADP+ <=> 4-Phospho-L-aspartate + NADPH + H+ (R02291, EC 1.2.1.11). Catalysed by aspartate-semialdehyde dehydrogenase: 102722004.
3) L-Aspartate 4-semialdehyde => (2S,4S)-4-Hydroxy-2,3,4,5-tetrahydrodipicolinate. L-Aspartate 4-semialdehyde + Pyruvate <=> (2S,4S)-4-Hydroxy-2,3,4,5-tetrahydrodipicolinate + H2O (R10147, EC 4.3.3.7). Catalysed by 4-hydroxy-tetrahydrodipicolinate synthase: 102707953, 102710112.
4) (2S,4S)-4-Hydroxy-2,3,4,5-tetrahydrodipicolinate => 2,3,4,5-Tetrahydrodipicolinate. 2,3,4,5-Tetrahydrodipicolinate + NAD+ + H2O <=> (2S,4S)-4-Hydroxy-2,3,4,5-tetrahydrodipicolinate + NADH + H+ (R04198, EC 1.17.1.8). Catalysed by 4-hydroxy-tetrahydrodipicolinate reductase: 102703015, 102722085. Alternatively: 2,3,4,5-Tetrahydrodipicolinate + NADP+ + H2O <=> (2S,4S)-4-Hydroxy-2,3,4,5-tetrahydrodipicolinate + NADPH + H+ (R04199, EC 1.17.1.8). Catalysed by 4-hydroxy-tetrahydrodipicolinate reductase: 102703015, 102722085.
5) 2,3,4,5-Tetrahydrodipicolinate => LL-2,6-Diaminoheptanedioate. LL-2,6-Diaminoheptanedioate + 2-Oxoglutarate <=> 2,3,4,5-Tetrahydrodipicolinate + L-Glutamate + H2O (R07613, EC 2.6.1.83). Catalysed by LL-diaminopimelate aminotransferase: 102700875, 102716485.
6) LL-2,6-Diaminoheptanedioate <=> meso-2,6-Diaminoheptanedioate (R02735, EC 5.1.1.7). Catalysed by diaminopimelate epimerase: 102710263.
7) meso-2,6-Diaminoheptanedioate => L-Lysine. meso-2,6-Diaminoheptanedioate <=> L-Lysine + CO2 (R00451, EC 4.1.1.20). Catalysed by diaminopimelate decarboxylase: 121053577.

Reaction sequence 3
1) 5-Phospho-alpha-D-ribose 1-diphosphate => 1-(5-Phospho-D-ribosyl)-ATP. 1-(5-Phospho-D-ribosyl)-ATP + Diphosphate <=> ATP + 5-Phospho-alpha-D-ribose 1-diphosphate (R01071, EC 2.4.2.17). Catalysed by ATP phosphoribosyltransferase: 102702081.
2) 1-(5-Phospho-D-ribosyl)-ATP => Phosphoribosyl-AMP. 1-(5-Phospho-D-ribosyl)-ATP + H2O <=> Phosphoribosyl-AMP + Diphosphate (R04035, EC 3.6.1.31). Catalysed by phosphoribosyl-AMP cyclohydrolase / phosphoribosyl-ATP pyrophosphohydrolase: 102704578.
3) Phosphoribosyl-AMP => 5-(5-Phospho-D-ribosylaminoformimino)-1-(5-phosphoribosyl)-imidazole-4-carboxamide. Phosphoribosyl-AMP + H2O <=> 5-(5-Phospho-D-ribosylaminoformimino)-1-(5-phosphoribosyl)-imidazole-4-carboxamide (R04037, EC 3.5.4.19). Catalysed by phosphoribosyl-AMP cyclohydrolase / phosphoribosyl-ATP pyrophosphohydrolase: 102704578.
4) 5-(5-Phospho-D-ribosylaminoformimino)-1-(5-phosphoribosyl)-imidazole-4-carboxamide <=> N-(5'-Phospho-D-1'-ribulosylformimino)-5-amino-1-(5''-phospho-D-ribosyl)-4-imidazolecarboxamide (R04640, EC 5.3.1.16). Catalysed by phosphoribosylformimino-5-aminoimidazole carboxamide ribotide isomerase: 102720237.
5) N-(5'-Phospho-D-1'-ribulosylformimino)-5-amino-1-(5''-phospho-D-ribosyl)-4-imidazolecarboxamide => D-erythro-1-(Imidazol-4-yl)glycerol 3-phosphate. N-(5'-Phospho-D-1'-ribulosylformimino)-5-amino-1-(5''-phospho-D-ribosyl)-4-imidazolecarboxamide + L-Glutamine <=> D-erythro-1-(Imidazol-4-yl)glycerol 3-phosphate + 1-(5'-Phosphoribosyl)-5-amino-4-imidazolecarboxamide + L-Glutamate (R04558, EC 4.3.2.10). Catalysed by imidazole glycerol-phosphate synthase: 102714439.
6) D-erythro-1-(Imidazol-4-yl)glycerol 3-phosphate => 3-(Imidazol-4-yl)-2-oxopropyl phosphate. D-erythro-1-(Imidazol-4-yl)glycerol 3-phosphate <=> 3-(Imidazol-4-yl)-2-oxopropyl phosphate + H2O (R03457, EC 4.2.1.19). Catalysed by imidazoleglycerol-phosphate dehydratase: 102717246.
7) 3-(Imidazol-4-yl)-2-oxopropyl phosphate => L-Histidinol phosphate. L-Histidinol phosphate + 2-Oxoglutarate <=> 3-(Imidazol-4-yl)-2-oxopropyl phosphate + L-Glutamate (R03243, EC 2.6.1.9). Catalysed by histidinol-phosphate aminotransferase: 102715732.
8) L-Histidinol phosphate => L-Histidinol. L-Histidinol phosphate + H2O <=> L-Histidinol + Orthophosphate (R03013, EC 3.1.3.15). Catalysed by inositol-phosphate phosphatase / L-galactose 1-phosphate phosphatase / histidinol-phosphatase: 102719163.
9) L-Histidinol => L-Histidinal. L-Histidinol + NAD+ <=> L-Histidinal + NADH + H+ (R03012, EC 1.1.1.23). Catalysed by histidinol dehydrogenase: 102702429.
10) L-Histidinal => L-Histidine. L-Histidinal + H2O + NAD+ <=> L-Histidine + NADH + H+ (R01163, EC 1.1.1.23). Catalysed by histidinol dehydrogenase: 102702429.

Reaction sequence 4
1) Phosphoenolpyruvate + D-Erythrose 4-phosphate => 2-Dehydro-3-deoxy-D-arabino-heptonate 7-phosphate. Phosphoenolpyruvate + D-Erythrose 4-phosphate + H2O <=> 2-Dehydro-3-deoxy-D-arabino-heptonate 7-phosphate + Orthophosphate (R01826, EC 2.5.1.54). Catalysed by 3-deoxy-7-phosphoheptulonate synthase: 102701806, 102714481, 102714679, 102716338.
2) 2-Dehydro-3-deoxy-D-arabino-heptonate 7-phosphate => 3-Dehydroquinate. 2-Dehydro-3-deoxy-D-arabino-heptonate 7-phosphate <=> 3-Dehydroquinate + Orthophosphate (R03083, EC 4.2.3.4). Catalysed by 3-dehydroquinate synthase: 102714768.
3) 3-Dehydroquinate => 3-Dehydroshikimate. 3-Dehydroquinate <=> 3-Dehydroshikimate + H2O (R03084, EC 4.2.1.10). Catalysed by 3-dehydroquinate dehydratase / shikimate dehydrogenase: 102699998, 102718704, 121055959.
4) 3-Dehydroshikimate => Shikimate. Shikimate + NADP+ <=> 3-Dehydroshikimate + NADPH + H+ (R02413, EC 1.1.1.25). Catalysed by 3-dehydroquinate dehydratase / shikimate dehydrogenase: 102699998, 102718704, 121055959.
5) Shikimate => Shikimate 3-phosphate. ATP + Shikimate <=> ADP + Shikimate 3-phosphate (R02412, EC 2.7.1.71). Catalysed by shikimate kinase: 102702089, 102705085, 102705699.
6) Shikimate 3-phosphate => 5-O-(1-Carboxyvinyl)-3-phosphoshikimate. Phosphoenolpyruvate + Shikimate 3-phosphate <=> Orthophosphate + 5-O-(1-Carboxyvinyl)-3-phosphoshikimate (R03460, EC 2.5.1.19). Catalysed by 3-phosphoshikimate 1-carboxyvinyltransferase: 102709005.
7) 5-O-(1-Carboxyvinyl)-3-phosphoshikimate => Chorismate. 5-O-(1-Carboxyvinyl)-3-phosphoshikimate <=> Chorismate + Orthophosphate (R01714, EC 4.2.3.5). Catalysed by chorismate synthase: 102700417.

Reaction sequence 5
1) Chorismate => Anthranilate. Chorismate + Ammonia <=> Anthranilate + Pyruvate + H2O (R00985, EC 4.1.3.27). Catalysed by anthranilate synthase component I: 102703199, 102717333; anthranilate synthase component II: 102715467, 102720702. Alternatively: Chorismate + L-Glutamine <=> Anthranilate + Pyruvate + L-Glutamate (R00986, EC 4.1.3.27). Catalysed by anthranilate synthase component I: 102703199, 102717333; anthranilate synthase component II: 102715467, 102720702.
2) Anthranilate => N-(5-Phospho-D-ribosyl)anthranilate. N-(5-Phospho-D-ribosyl)anthranilate + Diphosphate <=> Anthranilate + 5-Phospho-alpha-D-ribose 1-diphosphate (R01073, EC 2.4.2.18). Catalysed by anthranilate phosphoribosyltransferase: 102720865.
3) N-(5-Phospho-D-ribosyl)anthranilate <=> 1-(2-Carboxyphenylamino)-1-deoxy-D-ribulose 5-phosphate (R03509, EC 5.3.1.24). Catalysed by phosphoribosylanthranilate isomerase: 102703657, 102705320.
4) 1-(2-Carboxyphenylamino)-1-deoxy-D-ribulose 5-phosphate => Indoleglycerol phosphate. 1-(2-Carboxyphenylamino)-1-deoxy-D-ribulose 5-phosphate <=> Indoleglycerol phosphate + CO2 + H2O (R03508, EC 4.1.1.48). Catalysed by indole-3-glycerol phosphate synthase: 102699891, 102701911, 102713570.
5) Indoleglycerol phosphate => L-Tryptophan. L-Serine + Indoleglycerol phosphate <=> L-Tryptophan + D-Glyceraldehyde 3-phosphate + H2O (R02722, EC 4.2.1.20). Catalysed by tryptophan synthase alpha chain: 102700254, 102719662; tryptophan synthase beta chain: 102707794; tryptophan synthase beta chain: 102705727.

Reaction sequence 6
1) L-Glutamate => N-Acetyl-L-glutamate. Acetyl-CoA + L-Glutamate <=> CoA + N-Acetyl-L-glutamate (R00259, EC 2.3.1.1). Catalysed by glutamate N-acetyltransferase / amino-acid N-acetyltransferase: 102718722; amino-acid N-acetyltransferase: 102701994, 102711002.
2) N-Acetyl-L-glutamate => N-Acetyl-L-glutamate 5-phosphate. ATP + N-Acetyl-L-glutamate <=> ADP + N-Acetyl-L-glutamate 5-phosphate (R02649, EC 2.7.2.8). Catalysed by acetylglutamate kinase: 102711692, 102718802.
3) N-Acetyl-L-glutamate 5-phosphate => N-Acetyl-L-glutamate 5-semialdehyde. N-Acetyl-L-glutamate 5-semialdehyde + Orthophosphate + NADP+ <=> N-Acetyl-L-glutamate 5-phosphate + NADPH + H+ (R03443, EC 1.2.1.38). Catalysed by N-acetyl-gamma-glutamyl-phosphate reductase: 102707102, 102708927.
4) N-Acetyl-L-glutamate 5-semialdehyde => N-Acetylornithine. N-Acetylornithine + 2-Oxoglutarate <=> N-Acetyl-L-glutamate 5-semialdehyde + L-Glutamate (R02283, EC 2.6.1.11). Catalysed by acetylornithine aminotransferase: 102702099.
5) N-Acetylornithine => L-Ornithine. N-Acetylornithine + H2O <=> Acetate + L-Ornithine (R00669, EC 3.5.1.14, 3.5.1.16). Catalysed by acetylornithine deacetylase: 102720678; aminoacylase: 102711640, 102713551. Alternatively: N-Acetylornithine + L-Glutamate <=> L-Ornithine + N-Acetyl-L-glutamate (R02282, EC 2.3.1.35). Catalysed by glutamate N-acetyltransferase / amino-acid N-acetyltransferase: 102718722.

Reaction sequence 7
1) Glycerone phosphate <=> D-Glyceraldehyde 3-phosphate. D-Glyceraldehyde 3-phosphate <=> Glycerone phosphate (R01015, EC 5.3.1.1). Catalysed by triosephosphate isomerase (TIM): 102704015, 102713397, 102715700.
2) D-Glyceraldehyde 3-phosphate <=> 3-Phospho-D-glyceroyl phosphate. D-Glyceraldehyde 3-phosphate + Orthophosphate + NAD+ <=> 3-Phospho-D-glyceroyl phosphate + NADH + H+ (R01061, EC 1.2.1.12). Catalysed by glyceraldehyde 3-phosphate dehydrogenase (phosphorylating): 102700125, 102700729, 102704814, 102705220, 102706275.
3) 3-Phospho-D-glyceroyl phosphate <=> 3-Phospho-D-glycerate. ATP + 3-Phospho-D-glycerate <=> ADP + 3-Phospho-D-glyceroyl phosphate (R01512, EC 2.7.2.3). Catalysed by phosphoglycerate kinase: 102701580, 102702530, 102705922, 102714560.
4) 3-Phospho-D-glycerate <=> 2-Phospho-D-glycerate. 2-Phospho-D-glycerate <=> 3-Phospho-D-glycerate (R01518, EC 5.4.2.11, 5.4.2.12). Catalysed by 2,3-bisphosphoglycerate-dependent phosphoglycerate mutase: 102705046, 102720244; 2,3-bisphosphoglycerate-independent phosphoglycerate mutase: 102703531, 102703581, 102712346; 2,3-bisphosphoglycerate-dependent phosphoglycerate mutase: 102717204, 102719641, 102722606, 107303395.
5) 2-Phospho-D-glycerate <=> Phosphoenolpyruvate. 2-Phospho-D-glycerate <=> Phosphoenolpyruvate + H2O (R00658, EC 4.2.1.11). Catalysed by enolase 1/2/3: 102702497, 102702734, 102710132, 102711291.
6) Phosphoenolpyruvate => Pyruvate. ATP + Pyruvate <=> ADP + Phosphoenolpyruvate (R00200, EC 2.7.1.40). Catalysed by pyruvate kinase: 102699263, 102702885, 102702985, 102705575, 102705929, 102708124, 102708766, 102709826, 102711194, 102714087, 102719105.

Reaction sequence 8
1) L-Aspartate => 4-Phospho-L-aspartate. Reaction R00480 (102707481, 102716143, 102717401, 102699339, 102715505), as in step 1 of reaction sequence 2.
2) 4-Phospho-L-aspartate => L-Aspartate 4-semialdehyde. Reaction R02291 (102722004), as in step 2 of reaction sequence 2.
3) L-Aspartate 4-semialdehyde => L-Homoserine. L-Homoserine + NAD+ <=> L-Aspartate 4-semialdehyde + NADH + H+ (R01773, EC 1.1.1.3). Catalysed by homoserine dehydrogenase: 102709699; bifunctional aspartokinase / homoserine dehydrogenase 1: 102699339, 102715505. Alternatively: L-Homoserine + NADP+ <=> L-Aspartate 4-semialdehyde + NADPH + H+ (R01775, EC 1.1.1.3). Catalysed by homoserine dehydrogenase: 102709699; bifunctional aspartokinase / homoserine dehydrogenase 1: 102699339, 102715505.
4) L-Homoserine => O-Phospho-L-homoserine. ATP + L-Homoserine <=> ADP + O-Phospho-L-homoserine (R01771, EC 2.7.1.39). Catalysed by homoserine kinase: 102708036.
5) O-Phospho-L-homoserine => L-Threonine. O-Phospho-L-homoserine + H2O <=> L-Threonine + Orthophosphate (R01466, EC 4.2.3.1). Catalysed by threonine synthase: 102714593, 102719210.

Reaction sequence 9
1) D-Fructose 6-phosphate + D-Glyceraldehyde 3-phosphate <=> D-Erythrose 4-phosphate + D-Xylulose 5-phosphate (R01067, EC 2.2.1.1). Catalysed by transketolase: 102708724, 102710968.
2) D-Erythrose 4-phosphate + D-Fructose 6-phosphate <=> Sedoheptulose 7-phosphate + D-Glyceraldehyde 3-phosphate. Sedoheptulose 7-phosphate + D-Glyceraldehyde 3-phosphate <=> D-Erythrose 4-phosphate + D-Fructose 6-phosphate (R08575, EC 2.2.1.2). Catalysed by transaldolase: 102716002, 102721760.
3) Sedoheptulose 7-phosphate + D-Glyceraldehyde 3-phosphate <=> D-Ribose 5-phosphate + D-Xylulose 5-phosphate (R01641, EC 2.2.1.1). Catalysed by transketolase: 102708724, 102710968.
4) D-Xylulose 5-phosphate <=> D-Ribulose 5-phosphate. D-Ribulose 5-phosphate <=> D-Xylulose 5-phosphate (R01529, EC 5.1.3.1). Catalysed by ribulose-phosphate 3-epimerase: 102722797, 102723028.
5) D-Ribulose 5-phosphate <=> D-Ribose 5-phosphate. D-Ribose 5-phosphate <=> D-Ribulose 5-phosphate (R01056, EC 5.3.1.6). Catalysed by ribose 5-phosphate isomerase A: 102703705, 102714009, 102721718.

Reaction sequence 10
1) Oxaloacetate + Acetyl-CoA => Citrate. Citrate + CoA <=> Acetyl-CoA + H2O + Oxaloacetate (R00351, EC 2.3.3.1). Catalysed by citrate synthase: 102713244, 102718424.
2) Citrate => Isocitrate. Citrate <=> cis-Aconitate + H2O (R01325, EC 4.2.1.3). Catalysed by aconitate hydratase: 102702923, 102713107. Then: Isocitrate <=> cis-Aconitate + H2O (R01900, EC 4.2.1.3). Catalysed by aconitate hydratase: 102702923, 102713107. Alternatively: Citrate <=> Isocitrate (R01324, EC 4.2.1.3). Catalysed by aconitate hydratase: 102702923, 102713107.
3) Isocitrate => 2-Oxoglutarate. Isocitrate + NADP+ <=> Oxalosuccinate + NADPH + H+ (R01899, EC 1.1.1.42). Catalysed by isocitrate dehydrogenase: 102704611, 102707215, 102712027, 102715519. Then: Oxalosuccinate <=> 2-Oxoglutarate + CO2 (R00268, EC 1.1.1.42). Catalysed by isocitrate dehydrogenase: 102704611, 102707215, 102712027, 102715519. Alternatively: Isocitrate + NADP+ <=> 2-Oxoglutarate + CO2 + NADPH + H+ (R00267, EC 1.1.1.42). Catalysed by isocitrate dehydrogenase: 102704611, 102707215, 102712027, 102715519. Alternatively: Isocitrate + NAD+ <=> 2-Oxoglutarate + CO2 + NADH + H+ (R00709, EC 1.1.1.41). Catalysed by isocitrate dehydrogenase (NAD+): 102701256, 102710341, 102715731.

Reaction sequence 11
1) Chorismate <=> Prephenate (R01715, EC 5.4.99.5). Catalysed by chorismate mutase: 102707073, 102714259, 102716647, 102721295.
2) Prephenate => L-Arogenate. Oxaloacetate + L-Arogenate <=> L-Aspartate + Prephenate (R01731, EC 2.6.1.78). Catalysed by bifunctional aspartate aminotransferase and glutamate/aspartate-prephenate aminotransferase: 102703547. Alternatively: L-Arogenate + 2-Oxoglutarate <=> Prephenate + L-Glutamate (R07276, EC 2.6.1.79). Catalysed by bifunctional aspartate aminotransferase and glutamate/aspartate-prephenate aminotransferase: 102703547.
3) L-Arogenate => L-Phenylalanine. L-Arogenate <=> L-Phenylalanine + H2O + CO2 (R00691, EC 4.2.1.51, 4.2.1.91). Catalysed by arogenate/prephenate dehydratase: 102702828, 102710319, 102714675, 102720319, 102720918, 102721007.

Reaction sequence 12
1) 3-Phospho-D-glycerate <=> 3-Phosphonooxypyruvate. 3-Phospho-D-glycerate + NAD+ <=> 3-Phosphonooxypyruvate + NADH + H+ (R01513, EC 1.1.1.95). Catalysed by D-3-phosphoglycerate dehydrogenase / 2-oxoglutarate reductase: 102710613, 102713271, 102720719.
2) 3-Phosphonooxypyruvate <=> O-Phospho-L-serine. O-Phospho-L-serine + 2-Oxoglutarate <=> 3-Phosphonooxypyruvate + L-Glutamate (R04173, EC 2.6.1.52). Catalysed by phosphoserine aminotransferase: 102715193.
3) O-Phospho-L-serine => L-Serine. O-Phospho-L-serine + H2O <=> L-Serine + Orthophosphate (R00582, EC 3.1.3.3). Catalysed by phosphoserine phosphatase: 102706980.

Reaction sequence 13
1) L-Glutamate => L-Glutamyl 5-phosphate. ATP + L-Glutamate <=> ADP + L-Glutamyl 5-phosphate (R00239, EC 2.7.2.11). Catalysed by delta-1-pyrroline-5-carboxylate synthetase: 102710073, 102710124.
2) L-Glutamyl 5-phosphate => L-Glutamate 5-semialdehyde. L-Glutamate 5-semialdehyde + Orthophosphate + NADP+ <=> L-Glutamyl 5-phosphate + NADPH + H+ (R03313, EC 1.2.1.41). Catalysed by delta-1-pyrroline-5-carboxylate synthetase: 102710073, 102710124.
3) L-Glutamate 5-semialdehyde => (S)-1-Pyrroline-5-carboxylate. L-Glutamate 5-semialdehyde <=> (S)-1-Pyrroline-5-carboxylate + H2O (R03314). Non-enzymatic.
4) (S)-1-Pyrroline-5-carboxylate => L-Proline. L-Proline + NADP+ <=> (S)-1-Pyrroline-5-carboxylate + NADPH + H+ (R01251, EC 1.5.1.2). Catalysed by pyrroline-5-carboxylate reductase: 102700811, 102704573.

Reaction sequence 14
1) Carbamoyl phosphate + L-Ornithine => L-Citrulline. Carbamoyl phosphate + L-Ornithine <=> Orthophosphate + L-Citrulline (R01398, EC 2.1.3.3). Catalysed by ornithine carbamoyltransferase: 102703845.
2) L-Citrulline + L-Aspartate => N-(L-Arginino)succinate. ATP + L-Citrulline + L-Aspartate <=> AMP + Diphosphate + N-(L-Arginino)succinate (R01954, EC 6.3.4.5). Catalysed by argininosuccinate synthase: 102715907.
3) N-(L-Arginino)succinate => L-Arginine + Fumarate. N-(L-Arginino)succinate <=> Fumarate + L-Arginine (R01086, EC 4.3.2.1). Catalysed by argininosuccinate lyase: 102721529.

Reaction sequence 15
1) L-Serine => O-Acetyl-L-serine. L-Serine + Acetyl-CoA <=> O-Acetyl-L-serine + CoA (R00586, EC 2.3.1.30). Catalysed by serine O-acetyltransferase: 102700123, 102709468, 102711134, 102715928, 102717386.
2) O-Acetyl-L-serine + Hydrogen sulfide => L-Cysteine. O-Acetyl-L-serine + Hydrogen sulfide <=> L-Cysteine + Acetate (R00897, EC 2.5.1.47). Catalysed by cysteine synthase: 102699315, 102704342, 102704408, 102707174, 102716388, 102716876, 102720436, 102720578; L-3-cyanoalanine synthase/ cysteine synthase: 102715851.

Reaction sequence 16 (genes listed for only part of it)
1) L-Aspartate => 4-Phospho-L-aspartate. Reaction R00480 (102707481, 102716143, 102717401, 102699339, 102715505), as in step 1 of reaction sequence 2.
2) 4-Phospho-L-aspartate => L-Aspartate 4-semialdehyde. Reaction R02291 (102722004), as in step 2 of reaction sequence 2.
3) L-Aspartate 4-semialdehyde => L-Homoserine. Reaction R01773 (102709699, 102699339, 102715505), as in step 3 of reaction sequence 8. Alternatively: Reaction R01775 (102709699, 102699339, 102715505), as in step 3 of reaction sequence 8.
4) L-Homoserine => O-Succinyl-L-homoserine. Reaction R01777. No gene is listed for this step.
5) O-Succinyl-L-homoserine => L-Cystathionine. O-Succinyl-L-homoserine + L-Cysteine <=> L-Cystathionine + Succinate (R03260, EC 2.5.1.48). Catalysed by cystathionine gamma-synthase: 102704742, 102705012, 102709311, 102717509.
6) From the product of step 3: L-Homoserine => O-Phospho-L-homoserine. Reaction R01771 (102708036), as in step 4 of reaction sequence 8.
7) O-Phospho-L-homoserine => L-Cystathionine. Reaction R13363. No gene is listed for this step.
8) L-Cystathionine => L-Homocysteine. L-Cystathionine + H2O <=> L-Homocysteine + Ammonia + Pyruvate (R01286, EC 4.4.1.13). Catalysed by cysteine-S-conjugate beta-lyase: 102719963.
9) L-Homocysteine => L-Methionine. 5-Methyltetrahydropteroyltri-L-glutamate + L-Homocysteine <=> Tetrahydropteroyltri-L-glutamate + L-Methionine (R04405, EC 2.1.1.14). Catalysed by 5-methyltetrahydropteroyltriglutamate--homocysteine methyltransferase: 102700509, 102706616.

Reaction sequence 17
1) Chorismate => Prephenate. Reaction R01715 (102707073, 102714259, 102716647, 102721295), as in step 1 of reaction sequence 11.
2) Prephenate => Phenylpyruvate. Prephenate <=> Phenylpyruvate + H2O + CO2 (R01373, EC 4.2.1.51, 4.2.1.91). Catalysed by arogenate/prephenate dehydratase: 102702828, 102710319, 102714675, 102720319, 102720918, 102721007.
3) Phenylpyruvate => L-Phenylalanine. L-Phenylalanine + 2-Oxoglutarate <=> Phenylpyruvate + L-Glutamate (R00694, EC 2.6.1.1, 2.6.1.9). Catalysed by aspartate aminotransferase, chloroplastic: 102701516; histidinol-phosphate aminotransferase: 102715732; aspartate aminotransferase, cytoplasmic: 102702612; aspartate aminotransferase, mitochondrial: 102715862, 102716016; bifunctional aspartate aminotransferase and glutamate/aspartate-prephenate aminotransferase: 102703547.

Reaction sequence 18 (genes listed for only part of it)
1) Pyruvate => (R)-2-Methylmalate. Reaction R07399. No gene is listed for this step.
2) (R)-2-Methylmalate => 2-Methylmaleate. (R)-2-Methylmalate <=> 2-Methylmaleate + H2O (R03896, EC 4.2.1.35). Catalysed by 3-isopropylmalate/(R)-2-methylmalate dehydratase large subunit: 102714893; 3-isopropylmalate/(R)-2-methylmalate dehydratase small subunit: 102717315.
3) 2-Methylmaleate => D-erythro-3-Methylmalate. 2-Methylmaleate + H2O <=> D-erythro-3-Methylmalate (R03898, EC 4.2.1.35). Catalysed by 3-isopropylmalate/(R)-2-methylmalate dehydratase large subunit: 102714893; 3-isopropylmalate/(R)-2-methylmalate dehydratase small subunit: 102717315.
4) D-erythro-3-Methylmalate => 2-Oxobutanoate. 2-Oxobutanoate + CO2 + NADH + H+ <=> D-erythro-3-Methylmalate + NAD+ (R00994, EC 1.1.1.85). Catalysed by 3-isopropylmalate dehydrogenase: 102700224.

Further reactions
  N-Acetyl-L-citrulline => L-Citrulline. N-Acetyl-L-citrulline + H2O <=> Acetate + L-Citrulline (R09107, EC 3.5.1.16). Catalysed by acetylornithine deacetylase: 102720678.
  L-Threonine => 2-Oxobutanoate. L-Threonine <=> 2-Oxobutanoate + Ammonia (R00996, EC 4.3.1.19). Catalysed by threonine dehydratase: 102713809.
  L-Methionine => S-Adenosyl-L-methionine. Orthophosphate + Diphosphate + S-Adenosyl-L-methionine <=> ATP + L-Methionine + H2O (R00177, EC 2.5.1.6). Catalysed by S-adenosylmethionine synthetase: 102706694, 102709077, 102713783.
  L-Arginine => L-Ornithine + Urea. L-Arginine + H2O <=> L-Ornithine + Urea (R00551, EC 3.5.3.1). Catalysed by arginase: 102714638.
  D-Fructose 6-phosphate <=> D-Fructose 1,6-bisphosphate. ATP + D-Fructose 6-phosphate <=> ADP + D-Fructose 1,6-bisphosphate (R00756, EC 2.7.1.11). Catalysed by 6-phosphofructokinase 1: 102700095, 102703031, 102706889, 102712113, 102712812, 102713489, 102717733, 102719110, 102721849, 102722800.
  D-Fructose 1,6-bisphosphate <=> D-Glyceraldehyde 3-phosphate. D-Fructose 1,6-bisphosphate <=> Glycerone phosphate + D-Glyceraldehyde 3-phosphate (R01068, EC 4.1.2.13). Catalysed by fructose-bisphosphate aldolase, class I: 102701380, 102706417, 102715352, 102717904, 102721788, 102721837, 102722882.
  3-(4-Hydroxyphenyl)pyruvate => L-Tyrosine. L-Tyrosine + 2-Oxoglutarate <=> 3-(4-Hydroxyphenyl)pyruvate + L-Glutamate (R00734, EC 2.6.1.1, 2.6.1.9). Catalysed by aspartate aminotransferase, chloroplastic: 102701516; histidinol-phosphate aminotransferase: 102715732; aspartate aminotransferase, cytoplasmic: 102702612; aspartate aminotransferase, mitochondrial: 102715862, 102716016; bifunctional aspartate aminotransferase and glutamate/aspartate-prephenate aminotransferase: 102703547.
  L-Arogenate => L-Tyrosine. L-Arogenate + NADP+ <=> L-Tyrosine + CO2 + NADPH + H+ (R00733, EC 1.3.1.78). Catalysed by arogenate dehydrogenase (NADP+), plant: 102706391, 102716604, 107304376.
  D-Ribose 5-phosphate => 5-Phospho-alpha-D-ribose 1-diphosphate. ATP + D-Ribose 5-phosphate <=> AMP + 5-Phospho-alpha-D-ribose 1-diphosphate (R01049, EC 2.7.6.1). Catalysed by ribose-phosphate pyrophosphokinase: 102702179, 102717408, 102721092.
  3-Methyl-2-oxobutanoic acid => alpha-Isopropylmalate. alpha-Isopropylmalate + CoA <=> Acetyl-CoA + 3-Methyl-2-oxobutanoic acid + H2O (R01213, EC 2.3.3.13). Catalysed by 2-isopropylmalate synthase: 102700842, 102719164.
  alpha-Isopropylmalate => (2R,3S)-3-Isopropylmalate. (2R,3S)-3-Isopropylmalate <=> alpha-Isopropylmalate (R10170, EC 4.2.1.33). Catalysed by 3-isopropylmalate/(R)-2-methylmalate dehydratase large subunit: 102714893; 3-isopropylmalate/(R)-2-methylmalate dehydratase small subunit: 102717315.
  (2R,3S)-3-Isopropylmalate => 4-Methyl-2-oxopentanoate. (2R,3S)-3-Isopropylmalate + NAD+ <=> 4-Methyl-2-oxopentanoate + CO2 + NADH + H+ (R10052, EC 1.1.1.85). Catalysed by 3-isopropylmalate dehydrogenase: 102700224.
  L-Aspartate <=> Oxaloacetate. L-Aspartate + 2-Oxoglutarate <=> Oxaloacetate + L-Glutamate (R00355, EC 2.6.1.1). Catalysed by aspartate aminotransferase, chloroplastic: 102701516; aspartate aminotransferase, cytoplasmic: 102702612; aspartate aminotransferase, mitochondrial: 102715862, 102716016.
  L-Aspartate => L-Asparagine. ATP + L-Aspartate + L-Glutamine + H2O <=> AMP + Diphosphate + L-Asparagine + L-Glutamate (R00578, EC 6.3.5.4). Catalysed by asparagine synthase (glutamine-hydrolysing): 102714651, 102715470.
  L-Glutamate => L-Glutamine. ATP + L-Glutamate + Ammonia <=> ADP + Orthophosphate + L-Glutamine (R00253, EC 6.3.1.2). Catalysed by glutamine synthetase: 102705889, 102713713, 102714002, 102717985.
  L-Threonine <=> Glycine. L-Threonine <=> Glycine + Acetaldehyde (R00751, EC 4.1.2.48). Catalysed by threonine aldolase: 102707764.
  Glycine <=> L-Serine. 5,10-Methylenetetrahydrofolate + Glycine + H2O <=> Tetrahydrofolate + L-Serine (R00945, EC 2.1.2.1). Catalysed by glycine hydroxymethyltransferase: 102701269, 102705780, 102706057, 102708325, 102710738.
  L-Serine => Pyruvate. L-Serine <=> Pyruvate + Ammonia (R00220, EC 4.3.1.19). Catalysed by threonine dehydratase: 102713809.
  2-Oxoglutarate <=> L-Glutamate. L-Alanine + 2-Oxoglutarate <=> Pyruvate + L-Glutamate (R00258, EC 2.6.1.2). Catalysed by alanine transaminase: 102705008, 102705284, 102712510, 102713101, 102722143; glutamate--glyoxylate aminotransferase: 102712276.
  (S)-1-Pyrroline-5-carboxylate => L-Proline. L-Proline + NAD+ <=> (S)-1-Pyrroline-5-carboxylate + NADH + H+ (R01248, EC 1.5.1.2). Catalysed by pyrroline-5-carboxylate reductase: 102700811, 102704573.
  O-Phospho-L-serine => L-Cysteine. O-Phospho-L-serine + Hydrogen sulfide <=> L-Cysteine + Orthophosphate (R07274, EC 2.5.1.47). Catalysed by cysteine synthase: 102699315, 102704342, 102704408, 102707174, 102716388, 102716876, 102720436, 102720578.
  O-Acetyl-L-serine => S-Sulfo-L-cysteine. O-Acetyl-L-serine + Thiosulfate <=> S-Sulfo-L-cysteine + Acetate (R03132, EC 2.5.1.144). Catalysed by S-sulfo-L-cysteine synthase (O-acetyl-L-serine-dependent): 102700846.
  L-Histidinol => L-Histidine. L-Histidinol + 2 NAD+ + H2O <=> L-Histidine + 2 NADH + 2 H+ (R01158, EC 1.1.1.23). Catalysed by histidinol dehydrogenase: 102702429.
  L-Leucine <=> 4-Methyl-2-oxopentanoate. L-Leucine + 2-Oxoglutarate <=> 4-Methyl-2-oxopentanoate + L-Glutamate (R01090, EC 2.6.1.42). Catalysed by branched-chain amino acid aminotransferase: 102706925, 102707583, 102711686, 102712203.

Other genes on the map
  102713634: glutamate synthase 2 [NADH], chloroplastic [K00264; EC 1.4.1.14]
  102721892: glutamate synthase 1 [NADH], chloroplastic isoform X1 [K00264; EC 1.4.1.14]

This pathway is Biosynthesis of amino acids - Oryza brachyantha (malo sina).
KEGG pathway obr01230
Class: Pathway map

This map presents a modular architecture of the biosynthesis pathways of twenty amino acids, which may be viewed as consisting of the core part and its extensions. The core part is the KEGG module for conversion of three-carbon compounds from glyceraldehyde-3P to pyruvate, together with the pathways around serine and glycine. This KEGG module is the most conserved one in the KEGG MODULE database and is found in almost all the completely sequenced genomes. The extensions are the pathways containing the reaction modules RM001, RM033, RM032, and RM002 for biosynthesis of branched-chain amino acids (left) and basic amino acids (bottom), and the pathways for biosynthesis of histidine and aromatic amino acids (top right). It is interesting to note that the so-called essential amino acids that cannot be synthesized in human and other organisms generally appear in these extensions. Furthermore, the bottom extension of basic amino acids appears to be most divergent containing multiple pathways for lysine biosynthesis and multiple gene sets for arginine biosynthesis.

Modules complete in this genome
  Lysine biosynthesis, DAP aminotransferase pathway, aspartate => lysine (M00527)
  Valine/isoleucine biosynthesis, pyruvate => valine / 2-oxobutanoate => isoleucine (M00019)
  Serine biosynthesis, glycerate-3P => serine (M00020)
  Cysteine biosynthesis, serine => cysteine (M00021)
  Shikimate pathway, phosphoenolpyruvate + erythrose-4P => chorismate (M00022)
  Tryptophan biosynthesis, chorismate => tryptophan (M00023)
  Histidine biosynthesis, PRPP => histidine (M00026)
  Ornithine biosynthesis, glutamate => ornithine (M00028)
  Tyrosine biosynthesis, chorismate => arogenate => tyrosine (M00040)
  Citrate cycle, first carbon oxidation, oxaloacetate => 2-oxoglutarate (M00010)
  Glycolysis, core module involving three-carbon compounds (M00002)
  PRPP biosynthesis, ribose-5P => PRPP (M00005)
  Pentose phosphate pathway, non-oxidative phase, fructose-6P => ribose-5P (M00007)
  Proline biosynthesis, glutamate => proline (M00015)
  Threonine biosynthesis, aspartate => homoserine => threonine (M00018)
  Isoleucine biosynthesis, threonine => 2-oxobutanoate => isoleucine (M00570)
  Leucine biosynthesis, 2-oxoisovalerate => 2-oxoisocaproate (M00432)
  Arginine biosynthesis, ornithine => arginine (M00844)
  Phenylalanine biosynthesis, chorismate => arogenate => phenylalanine (M00910)
